One subsystem of 47671.4 (emmamglass/ProbioticsAndWomensHealth), a genome-scale metabolic model of Lautropia mirabilis: 8 reactions and 10 genes.
The model file names no subsystems; reactions are grouped by the subsystem or pathway that their identifiers have in BiGG, VMH, KEGG or MetaCyc, so a group may be only a fragment of its pathway.
Gene identifiers with a prefix, such as lmir:NCTC12852_01294, appear to be sequence matches in KEGG and can belong to other species.

reaction | equation | compartment | EC | gene rule | PMID
ATP:carbamate phosphotransferase | Carbamate + ATP ⇌ ADP + Carbamoylphosphate | cytosol | 2.7.2.2 | haxi:HAALTHF_04080n or lmir:NCTC12852_01294 or lmir:NCTC12852_01295 | -
reduced ferredoxin:dinitrogen oxidoreductase (ATP-hydrolysing) | N2 + 16 H2O + 16 ATP + 8 Reducedferredoxin ⇌ H2 + 16 ADP + 16 Phosphate + 2 NH3 + 6 H+ + 8 Oxidizedferredoxin | cytosol | 1.18.6.1 | mae:Maeo_0506 | -
Nitrile aminohydrolase | R-CN + 2 H2O ⇌ NH3 + Carboxylic acid | cytosol | 3.5.5.1, 3.5.5.2, 3.5.5.5 | dar:Daro_3329 | -
ethylnitronate:oxygen 2-oxidoreductase (nitrite-forming) | Ethylnitronate + O2 + H+ + FMNH2 ⇌ H2O + FMN + Acetaldehyde + Nitrite | cytosol | 1.13.12.16 | lmir:NCTC12852_01715 | -
Nitrite Reductase (No-Forming) | H+ + Nitrite + Cytochrome c2+ ⇌ NO + H2O + Cytochrome c3+ | cytosol | 1.7.2.1 | lmir:NCTC12852_01210 or put:PT7_3282 | -
ammonia:ferricytochrome-c oxidoreductase | 2 H2O + NH3 + 6 Cytochrome c3+ ⇌ 7 H+ + Nitrite + 6 Cytochrome c2+ | cytosol | 1.7.2.2 | prag:EKN56_20175 | -
Nitric-Oxide:Oxidized Azurin Oxidoreductase | Oxidized azurin + H2O + NO ⇌ Reduced azurin + H+ + Nitrite | cytosol | 1.7.2.1 | lmir:NCTC12852_01210 or put:PT7_3282 | -
ammonium-hydroxide:NADP+ oxidoreductase | 3 NADH + 4 H+ + Nitrite → NH4OH + H2O + 3 NAD | cytosol | 1.7.1.4 | aprs:BI364_15200 | -

Subsystem: Nitrogen metabolism